One subsystem of Lactobacillus paracasei subsp. paracasei Lpp189 (Tjmoutinho/Lactobacillus), a genome-scale metabolic model of Lacticaseibacillus paracasei subsp. paracasei Lpp189: 6 reactions and 6 genes.
The model file names no subsystems; reactions are grouped by the subsystem or pathway that their identifiers have in BiGG, VMH, KEGG or MetaCyc, so a group may be only a fragment of its pathway.

1. D-erythrose 4-phosphate:NAD+ oxidoreductase, EC 1.2.1.72
   H2O + NAD + D-Erythrose4-phosphate → NADH + 2 H+ + 4-Phosphoerythronate  (cytosol)
   Genes: 1256203_._3_._peg_._1693 or 1256203_._3_._peg_._1884

2. ATP:pyridoxal 5'-phosphotransferase, EC 2.7.1.35
   ATP + Pyridoxal ⇌ ADP + Pyridoxal phosphate + H+  (cytosol)
   Genes: (1256203_._3_._peg_._1580 or 1256203_._3_._peg_._2926) or 1256203_._3_._peg_._664

3. O-Phospho-4-hydroxy-L-threonine phospho-lyase (adding water), EC 4.2.3.1
   H2O + 4-(Phosphonooxy)-threonine → Phosphate + 4-Hydroxy-L-threonine  (cytosol)
   Genes: 1256203_._3_._peg_._665

4. ATP:pyridoxine 5'-phosphotransferase, EC 2.7.1.-, 2.7.1.35
   ATP + Pyridoxol ⇌ ADP + H+ + Pyridoxine phosphate  (cytosol)
   Genes: (1256203_._3_._peg_._1580 or 1256203_._3_._peg_._2926) or 1256203_._3_._peg_._664

5. ATP:pyridoxal 5'-phosphotransferase, EC 2.7.1.35
   ATP + PM ⇌ ADP + H+ + Pyridoxamine phosphate  (cytosol)
   Genes: (1256203_._3_._peg_._1580 or 1256203_._3_._peg_._2926) or 1256203_._3_._peg_._664

6. Pyridoxal 5-phosphate synthase
   L-Glutamine + Glyceraldehyde3-phosphate + D-Ribulose5-phosphate → 3 H2O + Phosphate + Pyridoxal phosphate + L-Glutamate + H+  (cytosol)

Subsystem: Vitamin B6 metabolism